One subsystem of yl_perox_manipulated (erik40021/Modeling_iGEM), a genome-scale metabolic model of an organism or community that the file does not name: 11 reactions.

1. alcohol dehydrogenase glycerol NADP, EC 1.1.1.2, 1.1.1.21, 1.1.1.372
   H + Nicotinamide adenine dinucleotide phosphate reduced + D_Glyceraldehyde -> NADP+ + Glycerol  (cytoplasm)

2. glycerol kinase, EC 2.7.1.30
   ATP + Glycerol -> H + ADP + Glycerol 3 phosphate  (cytoplasm)

3. glycerol 2-dehydrogenase, EC 1.1.1.6
   NAD+ + Glycerol -> Nicotinamide adenine dinucleotide reduced + Dihydroxyacetone  (cytoplasm)

4. dihydroxyacetone kinase, EC 2.7.1.29
   ATP + Dihydroxyacetone -> H + ADP + Dihydroxyacetone_phosphate  (cytoplasm)

5. glycerol 3 phosphate dehydrogenase NAD, EC 1.1.1.8, 1.1.1.94
   H + Nicotinamide adenine dinucleotide reduced + Dihydroxyacetone_phosphate -> NAD+ + Glycerol 3 phosphate  (cytoplasm)

6. alcohol dehydrogenase ethanol mitochondrial
   NAD+ + Ethanol <-> H + Nicotinamide adenine dinucleotide reduced + Acetaldehyde  (mitochondrion)

7. triglycerol yarrowia glucose synthesis
   0.0768 Palmitoyl CoA n C160CoA + 0.0374 Hexadecenoyl CoA n C161CoA + 0.0105 Stearoyl CoA n C180CoA + 0.249 Octadecenoyl CoA n C181CoA + 0.638 Octadecynoyl CoA n C182CoA + 0.01 1 2 Diacylglycerol yeast specific -> Coenzyme_A + 0.01 triglyceride yeast specific  (cytoplasm) Closed in the default model.

8. triglycerol yarrowia glucose synthesis nlim YL
   0.14209 Palmitoyl CoA n C160CoA + 0.0345 Hexadecenoyl CoA n C161CoA + 0.173 Stearoyl CoA n C180CoA + 0.383 Octadecenoyl CoA n C181CoA + 0.638 Octadecynoyl CoA n C182CoA + 0.01 1 2 Diacylglycerol yeast specific -> Coenzyme_A + 0.01 triglyceride yeast specific  (cytoplasm) Closed in the default model.

9. triglycerol yarrowia glycerol synthesis YL
   0.104 Palmitoyl CoA n C160CoA + 0.0356 Hexadecenoyl CoA n C161CoA + 0.0167 Stearoyl CoA n C180CoA + 0.158 Octadecenoyl CoA n C181CoA + 0.686 Octadecynoyl CoA n C182CoA + 0.01 1 2 Diacylglycerol yeast specific -> Coenzyme_A + 0.01 triglyceride yeast specific  (cytoplasm)

10. glycerol 3 phosphate dehydrogenase NAD mitochondrial, EC 1.1.1.8, 1.1.1.94
   H + Nicotinamide adenine dinucleotide reduced + Dihydroxyacetone_phosphate -> NAD+ + Glycerol 3 phosphate  (mitochondrion)

11. glycerol 3 phosphate dehydrogenase FAD mitochondrial, EC 1.1.5.3, 1.1.99.5
   NAD+ + Glycerol 3 phosphate -> Nicotinamide adenine dinucleotide reduced + Dihydroxyacetone_phosphate  (mitochondrion)

Subsystem: Glycerolipid Metabolism